Pathway: Fatty acid biosynthesis - Acinetobacter sp. WCHAc010052
KEGG pathway acwc00061
Organism: Acinetobacter sp. WCHAc010052 (Prokaryotes > Bacteria > other Gammaproteobacteria > Acinetobacter)
Projected from a reference pathway through KEGG orthologs, so not all of it need apply to this organism.
Only part of this genome's gene assignments is listed here.
Class: Metabolism > Lipid metabolism

Reactions
* Acetyl-CoA <=> Malonyl-CoA. ATP + Acetyl-CoA + HCO3- <=> ADP + Orthophosphate + Malonyl-CoA (R00742, EC 6.4.1.2). Catalysed by acetyl-CoA carboxylase, biotin carboxylase subunit: accC (CDG61_09070).
